CoA synthesis in Propionibacterium sp 409 HC1
Subsystem of AGORA2 Propionibacterium sp 409 HC1, a genome-scale metabolic model of Propionibacterium sp 409 HC1, version 2.01. It holds 8 reactions and 6 genes.
Reactions are grouped by the subsystem they have in other AGORA2 strains.

1. acyl-carrier protein synthase, EC 2.7.8.7
   apoprotein + CoA => acyl carrier protein + H+ + adenosine 3,5-bismonophosphate(4-)  (cytoplasm)
   Genes: HMPREF9947_RS07165

2. 2 dehydropantoate 2 reductase, EC 1.1.1.169
   2-Dehydropantoate + H+ + NADPH <=> NADP+ + (R)-Pantoate  (cytoplasm)
   Genes: HMPREF9947_RS06770

3. Pantothenate Kinase, EC 2.7.1.33
   ATP + (R)-Pantothenate => D-4-Phosphopantothenate + ADP + H+  (cytoplasm)
   Genes: HMPREF9947_RS07145

4. Phosphopantothenate-Cysteine Ligase, EC 6.3.2.-, 6.3.2.5
   D-4-Phosphopantothenate + ATP + L-cysteine => N-((R)-4-Phosphopantothenoyl)-L-cysteine + AMP + H+ + Diphosphate  (cytoplasm)
   Genes: HMPREF9947_RS02120

5. Phosphopantothenoylcysteine Decarboxylase, EC 4.1.1.36
   N-((R)-4-Phosphopantothenoyl)-L-cysteine + H+ => CO2 + Pantetheine 4-phosphate  (cytoplasm)
   Genes: HMPREF9947_RS02120 and HMPREF9947_RS02120

6. Phosphopantetheine Adenylyltransferase (Ec 2.7.7.3)
   ATP + H+ + Pantetheine 4-phosphate => Dephospho-CoA + Diphosphate  (cytoplasm)
   Genes: HMPREF9947_RS09295

7. Dephospho Coenzyme A Kinase, EC 2.7.1.24
   ATP + Dephospho-CoA => ADP + CoA + H+  (cytoplasm)
   Genes: HMPREF9947_RS02760

8. (R)-4-Phosphopantothenate:L-Cysteine Ligase Ec:6.3.2.5
   D-4-Phosphopantothenate + CTP + L-cysteine => N-((R)-4-Phosphopantothenoyl)-L-cysteine + CMP + H+ + Diphosphate  (cytoplasm)
   Genes: HMPREF9947_RS02120